# Cardiolipin Biosynthesis CL(18:2(9Z,12Z)/14:0/22:5(7Z,10Z,13Z,16Z,19Z)/22:5(7Z,10Z,13Z,16Z,19Z)) (SMP0216806)

Organism: Homo sapiens
Category: Metabolite Pathway / Metabolic

## Description
Cardiolipin (CL) is an important component of the inner mitochondrial membrane where it constitutes about 20% of the total lipid composition. It is essential for the optimal function of numerous enzymes that are involved in mitochondrial energy metabolism (Wikipedia). Cardiolipin biosynthesis occurs mainly in the mitochondria, but there also exists an alternative synthesis route for CDP-diacylglycerol that takes place in the endoplasmic reticulum. This second route may supplement this pathway. All membrane-localized enzymes are coloured dark green in the image. First, dihydroxyacetone phosphate (or glycerone phosphate) from glycolysis is used by the cytosolic enzyme glycerol-3-phosphate dehydrogenase [NAD(+)] to synthesize sn-glycerol 3-phosphate. Second, the mitochondrial outer membrane enzyme glycerol-3-phosphate acyltransferase esterifies an acyl-group to the sn-1 position of sn-glycerol 3-phosphate to form 1-acyl-sn-glycerol 3-phosphate (lysophosphatidic acid or LPA). Third, the enzyme 1-acyl-sn-glycerol-3-phosphate acyltransferase converts LPA into phosphatidic acid (PA or 1,2-diacyl-sn-glycerol 3-phosphate) by esterifying an acyl-group to the sn-2 position of the glycerol backbone. PA is then transferred to the inner mitochondrial membrane to continue cardiolipin synthesis. Fourth, magnesium-dependent phosphatidate cytidylyltransferase catalyzes the conversion of PA into CDP-diacylglycerol. Fifth, CDP-diacylglycerol--glycerol-3-phosphate 3-phosphatidyltransferase synthesizes phosphatidylglycerophosphate (PGP). Sixth, phosphatidylglycerophosphatase and protein-tyrosine phosphatase dephosphorylates PGP to form phosphatidylglycerol (PG). Last, cardiolipin synthase catalyzes the synthesis of cardiolipin by transferring a phosphatidyl group from a second CDP-diacylglycerol to PG. It requires a divalent metal cation cofactor.

## References
PMID 16678169, PMID 21173190, PMID 22409430, PMID 18238778, PMID 24549054, PMID 7772607, PMID 14702039, PMID 17974005